Lactobacillus curvatus strain WiKim52 (Tjmoutinho/Lactobacillus): Glyoxylate and dicarboxylate metabolism
Organism: Latilactobacillus curvatus
5 reactions and 4 genes.
The model file names no subsystems; reactions are grouped by the subsystem or pathway that their identifiers have in BiGG, VMH, KEGG or MetaCyc, so a group may be only a fragment of its pathway.

- NAD + Glycerate ⇌ NADH + H+ + Tartronate semialdehyde in the cytosol. (R)-Glycerate:NAD+ oxidoreductase (EC 1.1.1.60), encoded by 28038_._24_._peg_._603 or 28038_._24_._peg_._603.
- NADP + Glycerate ⇌ NADPH + H+ + Tartronate semialdehyde in the cytosol. (R)-Glycerate:NADP+ oxidoreductase (EC 1.1.1.60), encoded by 28038_._24_._peg_._603 or 28038_._24_._peg_._603.
- NAD + Glycine + Tetrahydrofolate ⇌ NADH + CO2 + NH3 + 5-10-Methylenetetrahydrofolate in the cytosol. glycine synthase (EC 1.4.4.2, 1.8.1.4, 2.1.2.10), encoded by 28038_._24_._peg_._1839.
- H2O + 2-Phosphoglycolate → Phosphate + Glycolate in the cytosol. 2-Phosphoglycolate phosphohydrolase (EC 3.1.3.18), encoded by 28038_._24_._peg_._190.
- H+ + Hydroxypyruvate ⇌ CO2 + Glycolaldehyde in the cytosol. hydroxypyruvate carboxy-lyase (glycolaldehyde-forming) (EC 4.1.1.40), encoded by 28038_._24_._peg_._1296.